A KEGG organism pathway
Organism: Brucella suis ZW046 (Prokaryotes > Bacteria > Alphaproteobacteria > Brucella)
Genes are placed on KEGG's reference pathway by orthology. The organism may not use every step.

[Reaction sequence 1 (genes listed for only part of it)]
(1) Nitrate => Nitrite. Reaction R00798. No gene is listed for this step.
(2) Nitrite => Nitric oxide. Nitric oxide + H2O + Ferricytochrome c <=> Nitrite + Ferrocytochrome c + H+ (R00783, EC 1.7.2.1). Catalysed by nitrite reductase (NO-forming): IY72_11905. Alternatively: Nitric oxide + H2O + Oxidized azurin <=> Nitrite + Reduced azurin + H+ (R00785, EC 1.7.2.1). Catalysed by nitrite reductase (NO-forming): IY72_11905.
(3) Nitric oxide => Nitrous oxide. 2 Nitric oxide + 2 Ferrocytochrome c + 2 H+ <=> Nitrous oxide + 2 Ferricytochrome c + H2O (R00294, EC 1.7.2.5). Catalysed by nitric oxide reductase subunit C: IY72_11850; nitric oxide reductase subunit B: IY72_11855.
(4) Nitrous oxide => Nitrogen. Nitrogen + 2 Ferricytochrome c + H2O <=> Nitrous oxide + 2 Ferrocytochrome c + 2 H+ (R02804, EC 1.7.2.4). Catalysed by nitrous-oxide reductase: IY72_11975.

The pathway described above: Nitrogen cycle - Brucella suis ZW046
KEGG pathway bsg01310
Class: Pathway map
